One subsystem of AGORA2 Mycobacterium abscessus 3A 0122 R, a genome-scale metabolic model of Mycobacterium abscessus 3A 0122 R, version 2.01: 18 reactions and 16 genes.
Reactions are grouped by the subsystem they have in other AGORA2 strains.

1. Deoxyribokinase, EC 2.7.1.15
   ATP + 2-deoxy-D-ribose -> 2-deoxy-D-ribose 5-phosphate(2-) + ADP + H+  (cytoplasm)
   Genes: HJ87_RS16805

2. 2-Deoxy-D-ribose-5-phosphate acetaldehyde-lyase, EC 4.1.2.4
   2-deoxy-D-ribose 5-phosphate(2-) <-> Acetaldehyde + Glyceraldehyde 3-phosphate  (cytoplasm)
   Genes: HJ87_RS04130

3. Transaldolase, EC 2.2.1.2
   Glyceraldehyde 3-phosphate + Sedoheptulose 7-phosphate <-> D-Erythrose 4-phosphate + D-Fructose 6-phosphate  (cytoplasm)
   Genes: 1001715.3.2837_41.peg

4. Sedoheptulose 1,7-bisphosphate D-glyceraldehyde-3-phosphate-lyase, EC 4.1.2.13
   Sedoheptulose 1,7-bisphosphate <-> Dihydroxyacetone phosphate + D-Erythrose 4-phosphate  (cytoplasm)
   Genes: HJ87_RS03250

5. Transketolase, EC 2.2.1.1
   D-Erythrose 4-phosphate + D-xylulose 5-phosphate(2-) <-> D-Fructose 6-phosphate + Glyceraldehyde 3-phosphate  (cytoplasm)
   Genes: 1001715.3.2836_42.peg

6. Transketolase, EC 2.2.1.1
   alpha-D-Ribose 5-phosphate + D-xylulose 5-phosphate(2-) <-> Glyceraldehyde 3-phosphate + Sedoheptulose 7-phosphate  (cytoplasm)
   Genes: 1001715.3.2836_42.peg

7. ATPSedoheptulose 7-phosphate 1-phosphotransferase, EC 2.7.1.11
   ATP + Sedoheptulose 7-phosphate -> ADP + H+ + Sedoheptulose 1,7-bisphosphate  (cytoplasm)
   Genes: HJ87_RS08685

8. beta-D-Glucose-6-phosphateNADP+ 1-oxoreductase, EC 1.1.1.49
   beta-D-glucose 6-phosphate + NADP+ <-> 6-phospho-D-glucono-1,5-lactone + H+ + NADPH  (cytoplasm)
   Genes: 1001715.3.2838_46.peg

9. 6-Phosphogluconolactonase, EC 3.1.1.31
   6-phospho-D-glucono-1,5-lactone + H2O -> 6-Phospho-D-gluconate + H+  (cytoplasm)
   Genes: 1001715.3.2840_31.peg

10. Phosphogluconate Dehydrogenase, EC 1.1.1.351, 1.1.1.44
   6-Phospho-D-gluconate + NADP+ -> CO2 + NADPH + D-ribulose 5-phosphate(2-)  (cytoplasm)
   Genes: 1001715.3.2445_18.peg or 1001715.3.60_18.peg

11. Ribulose 5-Phosphate 3-Epimerase, EC 5.1.3.1
   D-ribulose 5-phosphate(2-) <-> D-xylulose 5-phosphate(2-)  (cytoplasm)
   Genes: HJ87_RS11295

12. D-Xylulose 5-phosphate D-glyceraldehyde-3-phosphate-lyase, EC 4.1.2.22
   phosphate + D-xylulose 5-phosphate(2-) -> Acetyl phosphate + Glyceraldehyde 3-phosphate + H2O  (cytoplasm)
   Genes: HJ87_RS12940

13. Ribose-5-Phosphate Isomerase, EC 5.3.1.6
   alpha-D-Ribose 5-phosphate <-> D-ribulose 5-phosphate(2-)  (cytoplasm)
   Genes: 1001715.3.1672_40.peg

14. phosphogluconate dehydrogenase, NAD-dependent
   6-Phospho-D-gluconate + NAD+ -> CO2 + NADH + D-ribulose 5-phosphate(2-)  (cytoplasm)
   Genes: 1001715.3.5194_19.peg

15. glucose 6-phosphate dehydrogenase
   D-Glucose 6-phosphate + NADP+ -> 6-phospho-D-glucono-1,5-lactone + H+ + NADPH  (cytoplasm)
   Genes: 1001715.3.2838_46.peg

16. gluconokinase, EC 2.7.1.12
   ATP + D-gluconate -> 6-Phospho-D-gluconate + ADP + H+  (cytoplasm)
   Genes: HJ87_RS06860

17. Ribokinase, EC 2.7.1.15
   ATP + D-ribose -> ADP + H+ + alpha-D-Ribose 5-phosphate  (cytoplasm)
   Genes: HJ87_RS16805

18. Phosphoribosylpyrophosphate Synthetase, EC 2.7.6.1
   ATP + alpha-D-Ribose 5-phosphate <-> AMP + H+ + 5-Phospho-alpha-D-ribose 1-diphosphate  (cytoplasm)
   Genes: HJ87_RS19700

Genes: HJ87_RS16805, HJ87_RS04130, HJ87_RS03250, 1001715.3.2838_46.peg, 1001715.3.2445_18.peg, 1001715.3.60_18.peg, 1001715.3.5194_19.peg, HJ87_RS06860, HJ87_RS08685, 1001715.3.2840_31.peg, HJ87_RS19700, HJ87_RS11295, 1001715.3.1672_40.peg, 1001715.3.2837_41.peg, 1001715.3.2836_42.peg, HJ87_RS12940

Subsystem: Pentose phosphate pathway